One subsystem of Path2Models BMID000000141299, a genome-scale metabolic model of Mycoplasma putrefaciens (strain ATCC 15718 / NCTC 10155 / C30 KS-1 / KS-1): 6 reactions and 4 genes.
The model assigns no subsystems; reactions are grouped by the KEGG pathway of their KEGG reaction, so a group may be only a fragment of its pathway. Arrows are two-way because the pipeline did not curate directions.

1. Hydrogen selenide:NADP+ oxidoreductase, EC 1.8.1.2, 1.8.1.9
   2 H(+) + 3 H2O + 3 NADP(+) + hydrogen selenide <=> 5 H(+) + selenous acid + 3 NADPH  (intracellular)
   Genes: MPUT_0102
   KEGG R03596

2. Selenomethionine:tRNAMet ligase (AMP-forming), EC 6.1.1.10
   diphosphate(3-) + AMP + Sem-tRNA(Met) <=> L-selenomethionine + ATP + tRNA(Met)  (intracellular)
   Genes: MPUT_0036
   KEGG R04773

3. Selenomethionine methanethiol-lyase (deaminating), EC 4.4.1.1, 4.4.1.11
   NH4(+) + 2-oxobutanoate + methylselenol <=> L-selenomethionine + H2O  (intracellular)
   Genes: MPUT_0302
   KEGG R04770

4. L-selenocysteine selenide-lyase (L-alanine-forming), EC 4.4.1.16
   H(+) + L-alanine zwitterion + an oxidized electron acceptor + hydrogen selenide <=> AH2 + L-selenocysteine zwitterion  (intracellular)
   Genes: MPUT_0268
   KEGG R03599

5. Se-methyl-L-selenocysteine methaneselenol-lyase (deaminating; pyruvate-forming), EC 4.4.1.16
   H2O + Se-methyl-L-selenocysteine zwitterion <=> NH4(+) + pyruvate + methylselenol  (intracellular)
   Genes: MPUT_0268
   KEGG R09366

6. methaneselenol:NADP+ oxidoreductase, EC 1.8.1.9
   2 H2O + 2 NADP(+) + methylselenol <=> 2 H(+) + Methylselenic acid + 2 NADPH  (intracellular)
   Genes: MPUT_0102
   KEGG R09372

Subsystem: Selenocompound metabolism